One subsystem of 380_genome (pavan-kumar-s/community_modelling), a genome-scale metabolic model of an organism or community that the file does not name: 35 reactions and 11 genes.

- NAD + Ethanol <=> H+ + NADH + Acetaldehyde in the cytosol. Ethanol:NAD+ oxidoreductase (EC 1.1.1.1), encoded by NODE_16_11568_10426 or NODE_3_194775_195821 or NODE_5_193755_192700 or NODE_6_270223_272793.
- NAD + Glycerol <=> H+ + NADH + D-Glyceraldehyde in the cytosol. Glycerol:NAD+ oxidoreductase (EC 1.1.1.21, 1.1.1.139), encoded by NODE_16_11568_10426 or NODE_21_24611_25450 or NODE_3_194775_195821 or NODE_5_193755_192700 or NODE_6_270223_272793.
- NAD + Retinol <=> H+ + NADH + Retinal in the cytosol. Retinol:NAD+ oxidoreductase (EC 1.1.1.1), encoded by NODE_16_11568_10426 or NODE_3_194775_195821 or NODE_5_193755_192700 or NODE_6_270223_272793.
- H+ + NADH + Propanal <=> NAD + Optal in the cytosol. Propane-1,3-diol:NAD+ 1-oxidoreductase (EC 1.1.1.1), encoded by NODE_16_11568_10426 or NODE_3_194775_195821 or NODE_5_193755_192700 or NODE_6_270223_272793.
- NAD + 2-phenylethanol <=> H+ + NADH + alpha-Tolualdehyde in the cytosol. Phenylethylalcohol:NAD+ oxidoreductase (EC 1.1.1.1), encoded by NODE_16_11568_10426 or NODE_3_194775_195821 or NODE_5_193755_192700 or NODE_6_270223_272793.
- NAD + Tyrosol <=> H+ + NADH + 4-Hydroxyphenylacetaldehyde in the cytosol. 4-Hydroxyphenylethanol:NAD+ oxidoreductase (EC 1.1.1.1), encoded by NODE_16_11568_10426 or NODE_3_194775_195821 or NODE_5_193755_192700 or NODE_6_270223_272793.
- NAD + 5beta-Cholestane-3alpha,7alpha,26-triol <=> H+ + NADH + 3alpha,7alpha-Dihydroxy-5beta-cholestan-26-al in the cytosol. rxn03282 (EC 1.1.1.1), encoded by NODE_16_11568_10426 or NODE_3_194775_195821 or NODE_5_193755_192700 or NODE_6_270223_272793.
- NAD + 3,4-Dihydroxyphenylethyleneglycol <=> H+ + NADH + 3,4-Dihydroxymandelaldehyde in the cytosol. 3,4-Dihydroxyphenylethyleneglycol:NAD+ oxidoreductase (EC 1.1.1.1), encoded by NODE_16_11568_10426 or NODE_3_194775_195821 or NODE_5_193755_192700 or NODE_6_270223_272793.
- NAD + Isoamyl alcohol <=> H+ + NADH + 3-Methylbutanal in the cytosol. 3-Methylbutanol:NAD(P) oxidoreductase (EC 1.1.1.1), encoded by NODE_16_11568_10426 or NODE_3_194775_195821 or NODE_5_193755_192700 or NODE_6_270223_272793.
- NAD + 1-Naphthalenemethanol <=> H+ + NADH + 1-Naphthaldehyde in the cytosol. 1-hydroxymethylnaphthalene:NAD+ oxidoreductase (EC 1.1.1.1), encoded by NODE_16_11568_10426 or NODE_3_194775_195821 or NODE_5_193755_192700 or NODE_6_270223_272793.
- NAD + (2-Naphthyl)methanol <=> H+ + NADH + 2-Naphthaldehyde in the cytosol. (2-naphthyl)methanol:NAD+ oxidoreductase (EC 1.1.1.1), encoded by NODE_16_11568_10426 or NODE_3_194775_195821 or NODE_5_193755_192700 or NODE_6_270223_272793.
- H+ + NADH + Chloral hydrate => H2O + NAD + Trichloroethanol in the cytosol. Trichloroethanol:NAD+ oxidoreductase (EC 1.1.1.1), encoded by NODE_16_11568_10426 or NODE_3_194775_195821 or NODE_5_193755_192700 or NODE_6_270223_272793.
- H+ + NADH + Aldophosphamide <=> NAD + Alcophosphamide in the cytosol. alcophosphamide:NAD+ oxidoreductase (EC 1.1.1.1), encoded by NODE_16_11568_10426 or NODE_3_194775_195821 or NODE_5_193755_192700 or NODE_6_270223_272793.
- NAD + 2-Phenyl-1,3-propanediol monocarbamate <=> H+ + NADH + 3-Carbamoyl-2-phenylpropionaldehyde in the cytosol. 2-phenyl-1,3-propanediol monocarbamate:NAD+ oxidoreductase (EC 1.1.1.1), encoded by NODE_16_11568_10426 or NODE_3_194775_195821 or NODE_5_193755_192700 or NODE_6_270223_272793.
- NAD + 4-Hydroxy-5-phenyltetrahydro-1,3-oxazin-2-one <=> H+ + NADH + 5-Phenyl-1,3-oxazinane-2,4-dione in the cytosol. 4-hydroxy-5-phenyltetrahydro-1,3-oxazin-2-one:NAD+ oxidoreductase (EC 1.1.1.1), encoded by NODE_16_11568_10426 or NODE_3_194775_195821 or NODE_5_193755_192700 or NODE_6_270223_272793.
- NAD + trans-3-Chloro-2-propene-1-ol <=> H+ + NADH + 3-Chloroallyl aldehyde in the cytosol. trans-3-Chloro-2-propene-1-ol:NAD+ oxidoreductase (EC 1.1.1.1), encoded by NODE_16_11568_10426 or NODE_3_194775_195821 or NODE_5_193755_192700 or NODE_6_270223_272793.
- NAD + cis-3-Chloro-2-propene-1-ol <=> H+ + NADH + cis-3-Chloroallyl aldehyde in the cytosol. cis-3-Chloro-2-propene-1-ol:NAD+ oxidoreductase (EC 1.1.1.1), encoded by NODE_16_11568_10426 or NODE_3_194775_195821 or NODE_5_193755_192700 or NODE_6_270223_272793.
- NADP + (2R)-2,3-dihydroxy-3-methylbutanoate <=> H+ + NADPH + (2S)-2-hydroxy-2-methyl-3-oxobutanoate in the cytosol. (R)-2,3-Dihydroxy-3-methylbutanoate:NADP+ oxidoreductase (isomerizing) (EC 1.1.1.86, 1.1.1.89), encoded by NODE_16_61659_60688 or NODE_7_283703_284698.
- TPP + (2S)-2-hydroxy-2-methyl-3-oxobutanoate <=> Pyruvate + 2-Hydroxyethyl-ThPP in the cytosol. (S)-2-Acetolactate pyruvate-lyase (carboxylating) (EC 2.2.1.6, 4.1.3.18), encoded by NODE_20_14798_16501 or NODE_3_52755_54458 or NODE_4_185272_186942.
- H+ + 2 Pyruvate => CO2 + ALCTT in the cytosol. pyruvate:pyruvate acetaldehydetransferase (decarboxylating) (EC 2.2.1.6, 4.1.3.18), encoded by NODE_20_14798_16501 or NODE_3_52755_54458 or NODE_4_185272_186942.
- ALCTT + TPP <=> Pyruvate + 2-Hydroxyethyl-ThPP in the cytosol. 2-Acetolactate pyruvate-lyase (carboxylating) (EC 2.2.1.6, 4.1.3.18), encoded by NODE_20_14798_16501 or NODE_3_52755_54458 or NODE_4_185272_186942.
- H+ + Pyruvate + TPP => CO2 + 2-Hydroxyethyl-ThPP in the cytosol. pyruvate:thiamin diphosphate acetaldehydetransferase (decarboxylating) (EC 2.2.1.6, 4.1.3.18), encoded by NODE_20_14798_16501 or NODE_3_52755_54458 or NODE_4_185272_186942.
- 2-Hydroxyethyl-ThPP + 2-Oxobutyrate <=> TPP + 2-Aceto-2-hydroxybutanoate in the cytosol. (S)-2-Aceto-2-hydroxybutanoate pyruvate-lyase (carboxylating) (EC 2.2.1.6, 4.1.3.18), encoded by NODE_20_14798_16501 or NODE_3_52755_54458 or NODE_4_185272_186942.
- 2-Aceto-2-hydroxybutanoate <=> (R)-3-Hydroxy-3-methyl-2-oxopentanoate in the cytosol. (S)-2-Aceto-2-hydroxybutanoate:NADP+ oxidoreductase (isomerizing) (EC 1.1.1.86, 1.1.1.89), encoded by NODE_16_61659_60688 or NODE_7_283703_284698.
- NADP + 2,3-Dihydroxy-3-methylvalerate <=> H+ + NADPH + (R)-3-Hydroxy-3-methyl-2-oxopentanoate in the cytosol. (R)-2,3-Dihydroxy-3-methylpentanoate:NADP+ oxidoreductase (isomerizing) (EC 1.1.1.86, 1.1.1.89), encoded by NODE_16_61659_60688 or NODE_7_283703_284698.
- H+ + NADPH + 2-Aceto-2-hydroxybutanoate <=> NADP + 2,3-Dihydroxy-3-methylvalerate in the cytosol. ketol-acid reductoisomerase (2-Acetolactate) (EC 1.1.1.86, 1.1.1.89), encoded by NODE_16_61659_60688 or NODE_7_283703_284698.
- 2,3-Dihydroxy-3-methylvalerate => H2O + 3MOP in the cytosol. (R)-2,3-Dihydroxy-3-methylpentanoate hydro-lyase (EC 4.2.1.9), encoded by NODE_4_183594_185258.
- 2,3-Dihydroxy-3-methylvalerate => H2O + (R)-2-Oxo-3-methylpentanoate in the cytosol. dihydroxy-acid dehydratase (2,3-dihydroxy-3-methylpentanoate) (EC 4.2.1.9), encoded by NODE_4_183594_185258.
- H+ + Pyruvate + 2-Oxobutyrate => CO2 + 2-Aceto-2-hydroxybutanoate in the cytosol. pyruvate:2-oxobutanoate acetaldehydetransferase (decarboxylating) (EC 2.2.1.6, 4.1.3.18), encoded by NODE_20_14798_16501 or NODE_3_52755_54458 or NODE_4_185272_186942.
- H+ + 2 Pyruvate => CO2 + (2S)-2-hydroxy-2-methyl-3-oxobutanoate in the cytosol. pyruvate:pyruvate acetaldehydetransferase (decarboxylating) (EC 2.2.1.6, 4.1.3.18), encoded by NODE_20_14798_16501 or NODE_3_52755_54458 or NODE_4_185272_186942.
- (2S)-2-hydroxy-2-methyl-3-oxobutanoate <=> 2-Oxo-3-hydroxyisovalerate in the cytosol. (S)-2-Acetolactate methylmutase (EC 1.1.1.86, 1.1.1.89), encoded by NODE_16_61659_60688 or NODE_7_283703_284698.
- NADP + 2,3-Dihydroxy-isovalerate <=> H+ + NADPH + 2-Oxo-3-hydroxyisovalerate in the cytosol. (R)-2,3-Dihydroxy-3-methylbutanoate:NADP+ oxidoreductase (isomerizing) (EC 1.1.1.86, 1.1.1.89), encoded by NODE_16_61659_60688 or NODE_7_283703_284698.
- H+ + ALCTT + NADPH => NADP + 2,3-Dihydroxy-isovalerate in the cytosol. 2,3-Dihydroxy-3-methylbutanoate:NADP+ oxidoreductase (isomerizing) (EC 1.1.1.86, 1.1.1.89), encoded by NODE_16_61659_60688 or NODE_7_283703_284698.
- 2,3-Dihydroxy-isovalerate => H2O + 3-Methyl-2-oxobutanoate in the cytosol. 2,3-Dihydroxy-3-methylbutanoate hydro-lyase (EC 4.2.1.9), encoded by NODE_4_183594_185258.
- (2R)-2,3-dihydroxy-3-methylbutanoate => H2O + 3-Methyl-2-oxobutanoate in the cytosol. (R)-2,3-Dihydroxy-3-methylbutanoate hydro-lyase (EC 4.2.1.9), encoded by NODE_4_183594_185258.

Subsystem: pyruvate fermentation to isobutanol (engineered)